iJV803_M_album_BG8_GEM (juanvillada/iJV803): Fatty acid biosynthesis
Organism: an organism or community that the file does not name
36 reactions and 22 genes.
The model file names no subsystems; reactions are grouped by the subsystem or pathway that their identifiers have in BiGG, VMH, KEGG or MetaCyc, so a group may be only a fragment of its pathway.

1. butyryl-[acyl-carrier protein]:malonyl-[acyl-carrier-protein] (rxn05346_c), EC 2.3.1.179, 2.3.1.180, 2.3.1.41
   Malonyl-acyl-carrierprotein-c + Butyryl-ACP-c -> ACP-c + CO2-e + 3-Oxohexanoyl-acp-c  (cytosol)
   Genes: (Malb_2532 and Malb_2495) or Malb_37 or Malb_4208

2. (3R)-3-Hydroxyhexanoyl-[acyl-carrier-protein]:NADP+ oxidoreductase (rxn05337_c), EC 1.1.1.100, 2.3.1.85, 2.3.1.86
   NADP-c + D-3-Hydroxyhexanoyl-acp-c <-> NADPH-c + 3-Oxohexanoyl-acp-c  (cytosol)
   Genes: Malb_2613 or Malb_46 or Malb_4057 or Malb_2221 or Malb_732

3. (3R)-3-Hydroxypalmitoyl-[acyl-carrier-protein]:NADP+ oxidoreductase (rxn05336_c), EC 1.1.1.100, 2.3.1.85, 2.3.1.86
   NADP-c + R-3-hydroxypalmitoyl-acyl-carrierprotein-c <-> NADPH-c + 3-oxohexadecanoyl-acp-c  (cytosol)
   Genes: Malb_2613 or Malb_46 or Malb_4057 or Malb_2221 or Malb_732

4. (3R)-3-Hydroxydodecanoyl-[acyl-carrier-protein]:NADP+ oxidoreductase (rxn05340_c), EC 1.1.1.100, 2.3.1.85, 2.3.1.86
   NADP-c + D-3-Hydroxydodecanoyl-acp-c <-> NADPH-c + 3-oxododecanoyl-acp-c  (cytosol)
   Genes: Malb_2613 or Malb_46 or Malb_4057 or Malb_2221 or Malb_732

5. (3R)-3-Hydroxydecanoyl-[acyl-carrier-protein]:NADP+ oxidoreductase (rxn05338_c), EC 1.1.1.100, 2.3.1.85, 2.3.1.86
   NADP-c + R-3-Hydroxydecanoyl-acyl-carrier-protein-c <-> H-e + NADPH-c + 3-oxodecanoyl-acp-c  (cytosol)
   Genes: Malb_2613 or Malb_46 or Malb_4057 or Malb_2221 or Malb_732

6. hexanoyl-[acyl-carrier protein]:malonyl-[acyl-carrier-protein] (rxn05350_c), EC 2.3.1.179, 2.3.1.180, 2.3.1.41
   H-e + Malonyl-acyl-carrierprotein-c + Hexanoyl-ACP-c -> ACP-c + CO2-e + 3-oxooctanoyl-acp-c  (cytosol)
   Genes: (Malb_2532 and Malb_2495) or Malb_37 or Malb_4208

7. (3R)-3-Hydroxyoctanoyl-[acyl-carrier-protein]:NADP+ oxidoreductase (rxn05341_c), EC 1.1.1.100, 2.3.1.85, 2.3.1.86
   NADP-c + R-3-Hydroxyoctanoyl-acyl-carrier-protein-c <-> H-e + NADPH-c + 3-oxooctanoyl-acp-c  (cytosol)
   Genes: Malb_2613 or Malb_46 or Malb_4057 or Malb_2221 or Malb_732

8. Dodecanoyl-[acyl-carrier protein]:malonyl-CoA (rxn05324_c), EC 1.3.1.9, 2.3.1.86
   2 H-e + NADH-c + 2E-Dodecenoyl-acp-c -> NAD-c + Dodecanoyl-ACP-c  (cytosol)
   Genes: Malb_251

9. dodecanoyl-[acyl-carrier-protein]:malonyl-[acyl-carrier-protein] (rxn05345_c), EC 2.3.1.179, 2.3.1.180, 2.3.1.41
   Malonyl-acyl-carrierprotein-c + Dodecanoyl-ACP-c -> ACP-c + CO2-e + 3-oxotetradecanoyl-acp-c  (cytosol)
   Genes: (Malb_2532 and Malb_2495) or Malb_37 or Malb_4208

10. (3R)-3-Hydroxytetradecanoyl-[acyl-carrier-protein]:NADP+ (rxn05342_c), EC 1.1.1.100, 2.3.1.85, 2.3.1.86
   NADP-c + HMA-c <-> NADPH-c + 3-oxotetradecanoyl-acp-c  (cytosol)
   Genes: Malb_2613 or Malb_46 or Malb_4057 or Malb_2221 or Malb_732

11. (3R)-3-Hydroxybutanoyl-[acyl-carrier protein]:NADP+ oxidoreductase (rxn05339_c), EC 1.1.1.100, 2.3.1.85, 2.3.1.86
   NADP-c + R-3-Hydroxybutanoyl-acyl-carrier-protein-c <-> NADPH-c + Acetoacetyl-ACP-c  (cytosol)
   Genes: Malb_2613 or Malb_46 or Malb_4057 or Malb_2221 or Malb_732

12. 3oxoacyl-acp reductase (c18:0) (rxn07577), EC 1.1.1.100
   H-e + NADPH-c + 3-Oxostearoyl-[acp] <-> NADP-c + 3-Hydroxystearoyl-[acp]  (cytosol)
   Genes: Malb_2613 or Malb_46 or Malb_4057 or Malb_2221 or Malb_732

13. 3hydroxyacyl-acp dehydratase (c18:0) (rxn07578), EC 4.2.1.-
   3-Hydroxystearoyl-[acp] <-> H2O-e + 2E-Octadecenoyl-acp-c  (cytosol)
   Genes: Malb_2508

14. rxn07579 (rxn07579_c), EC 1.3.1.-, 1.3.1.9
   H-e + NADH-c + 2E-Octadecenoyl-acp-c <-> NAD-c + Stearoyl-acyl-carrier-protein-c  (cytosol)
   Genes: Malb_251

15. Acyl-[acyl-carrier-protein],hydrogen-donor:oxygen oxidoreductase (rxn06369_mod), EC 1.14.19.2
   2 H-e + O2-e + 2 Reducedferredoxin-c + Stearoyl-acyl-carrier-protein-c <-> 2 H2O-e + 2 Oxidizedferredoxin-c + Octadecenoyl-ACP-c  (cytosol)

16. fatty-acyl-ACP hydrolase (rxn08438_c), EC 3.1.2.-, 3.1.2.14
   H2O-e + Octanoyl-ACP-c <-> H-e + ACP-c + octanoate-c  (cytosol)
   Genes: Malb_201

17. hexadecanoyl-ACP:[acyl-carrier-protein] transferase (rxn05458_c)
   H-e + CoA-c + hexadecanoyl-acp-c <-> ACP-c + Palmitoyl-CoA-c  (cytosol)
   Genes: Malb_2661

18. malonyl-ACP:[acyl-carrier-protein] transferase (rxn05465_c), EC 2.3.1.39, 2.3.1.85, 2.3.1.86
   H-e + ACP-c + Malonyl-CoA-c <-> CoA-c + Malonyl-acyl-carrierprotein-c  (cytosol)
   Genes: Malb_2661

19. Palmitate:CoA ligase (AMP-forming) (rxn00947_c), EC 6.2.1.3
   ATP-c + CoA-c + Palmitate-c -> PPi-e + H-e + AMP-c + Palmitoyl-CoA-c  (cytosol)
   Genes: Malb_2920 or Malb_2647 or Malb_304 or Malb_2320 or Malb_2135 or Malb_3149 or Malb_2447 or Malb_1394 or Malb_881

20. Decanoyl-[acyl-carrier protein]:malonyl-CoA (rxn05327_c), EC 1.3.1.9, 2.3.1.86
   2 H-e + NADH-c + 2E-Decenoyl-acp-c -> NAD-c + Decanoyl-ACP-c  (cytosol)
   Genes: Malb_251

21. Decanoyl-[acyl-carrier protein]:malonyl-[acyl-carrier-protein] (rxn05348_c), EC 2.3.1.179, 2.3.1.180, 2.3.1.41
   Malonyl-acyl-carrierprotein-c + Decanoyl-ACP-c -> ACP-c + CO2-e + 3-oxododecanoyl-acp-c  (cytosol)
   Genes: (Malb_2495 and Malb_2532) or Malb_37 or Malb_4208

22. acetyl-CoA:[acyl-carrier-protein] S-acetyltransferase (rxn05349_c), EC 2.3.1.179, 2.3.1.180, 2.3.1.38
   Acetyl-CoA-c + ACP-c <-> CoA-c + Acetyl-ACP-c  (cytosol)
   Genes: Malb_2532 and Malb_2495

23. Acyl-[acyl-carrier-protein]:malonyl-[acyl-carrier-protein] (rxn05347_c), EC 2.3.1.179, 2.3.1.180, 2.3.1.41
   Malonyl-acyl-carrierprotein-c + Acetyl-ACP-c -> ACP-c + CO2-e + Acetoacetyl-ACP-c  (cytosol)
   Genes: (Malb_2532 and Malb_2495) or Malb_37 or Malb_4208

24. fatty-acyl-ACP hydrolase (rxn08433_c), EC 3.1.2.-, 3.1.2.14
   H2O-e + Decanoyl-ACP-c <-> H-e + ACP-c + Decanoate-c  (cytosol)
   Genes: Malb_201

25. Butyryl-[acyl-carrier protein]:malonyl-CoA (rxn05322_c), EC 1.3.1.9, 2.3.1.86
   2 H-e + NADH-c + But-2-enoyl-acyl-carrier-protein-c -> NAD-c + Butyryl-ACP-c  (cytosol)
   Genes: Malb_251

26. Octanoyl-[acyl-carrier protein]:malonyl-CoA (rxn05325_c), EC 1.3.1.9, 2.3.1.86
   H-e + NADH-c + 2E-Octenoyl-acp-c -> NAD-c + Octanoyl-ACP-c  (cytosol)
   Genes: Malb_251

27. Octanoyl-[acyl-carrier protein]:malonyl-[acyl-carrier-protein] (rxn05343_c), EC 2.3.1.179, 2.3.1.180, 2.3.1.41
   Malonyl-acyl-carrierprotein-c + Octanoyl-ACP-c -> ACP-c + CO2-e + 3-oxodecanoyl-acp-c  (cytosol)
   Genes: (Malb_2495 and Malb_2532) or Malb_37 or Malb_4208

28. Hexadecanoyl-[acyl-carrier protein]:malonyl-CoA (rxn05328_c), EC 1.3.1.9, 2.3.1.86
   H-e + NADH-c + 2E-Hexadecenoyl-acp-c -> NAD-c + hexadecanoyl-acp-c  (cytosol)
   Genes: Malb_251

29. Hexadecenoyl ACP (rxn12017_mod), EC 1.14.19.2
   2 H-e + O2-e + 2 Reducedferredoxin-c + hexadecanoyl-acp-c <-> 2 H2O-e + 2 Oxidizedferredoxin-c + Hexadecenoyl-ACP-c  (cytosol)

30. Palmitoleic acid synthesis (rxn11699_mod), EC 3.1.2.-, 3.1.2.14
   H2O-e + Hexadecenoyl-ACP-c -> ACP-c + Palmitoleic-acid  (cytosol)
   Genes: Malb_201

31. Oleoyl-[acyl-carrier-protein] hydrolase (rxn06251), EC 3.1.2.14
   H2O-e + Octadecenoyl-ACP-c -> H-e + ACP-c + Oleic-acid  (cytosol)
   Genes: Malb_201

32. Tetradecanoyl-[acyl-carrier protein]:malonyl-CoA (rxn05323_c), EC 1.3.1.9, 2.3.1.86
   2 H-e + NADH-c + 2E-Tetradecenoyl-acp-c -> NAD-c + Myristoyl-ACP-c  (cytosol)
   Genes: Malb_251

33. Tetradecanoyl-[acyl-carrier protein]:malonyl-[acyl-carrier-protein] (rxn05344_c), EC 2.3.1.179, 2.3.1.180, 2.3.1.41
   Myristoyl-ACP-c + Malonyl-acyl-carrierprotein-c -> ACP-c + CO2-e + 3-oxohexadecanoyl-acp-c  (cytosol)
   Genes: (Malb_2532 and Malb_2495) or Malb_37 or Malb_4208

34. Hexanoyl-[acyl-carrier protein]:malonyl-CoA (rxn05326_c), EC 1.3.1.9, 2.3.1.86
   H-e + NADH-c + 2E-Hexenoyl-acp-c -> NAD-c + Hexanoyl-ACP-c  (cytosol)
   Genes: Malb_251

35. rxn11700, EC 3.1.2.14
   H2O-e + Stearoyl-acyl-carrier-protein-c -> ACP-c + ocdca-c  (cytosol)
   Genes: Malb_201

36. 3oxoacyl-acp synthase (c18:0) (rxn07576), EC 2.3.1.-, 2.3.1.179, 2.3.1.41
   Malonyl-acyl-carrierprotein-c + hexadecanoyl-acp-c -> ACP-c + CO2-e + 3-Oxostearoyl-[acp]  (cytosol)